Transport, ER membrane to vacuolar membrane in Yarrowia lipolytica CLIB122
Subsystem of blankName (SysBioChalmers/Yarrowia_Multifactor), a genome-scale metabolic model of Yarrowia lipolytica CLIB122. It holds 7 reactions.

1. phosphatidate transport, ER membrane-vacuolar membrane (3829g)
   phosphatidate [endoplasmic reticulum membrane] ⇌ phosphatidate [vacuolar membrane]

2. 1-phosphatidyl-1D-myo-inositol transport, ER membrane-vacuolar membrane (3837g)
   1-phosphatidyl-1D-myo-inositol [endoplasmic reticulum membrane] ⇌ 1-phosphatidyl-1D-myo-inositol [vacuolar membrane]

3. phosphatidyl-L-serine transport, ER membrane-vacuolar membrane (3845g)
   phosphatidyl-L-serine [endoplasmic reticulum membrane] ⇌ phosphatidyl-L-serine [vacuolar membrane]

4. phosphatidylethanolamine transport, vacuolar membrane-ER membrane (3853g)
   phosphatidylethanolamine [vacuolar membrane] ⇌ phosphatidylethanolamine [endoplasmic reticulum membrane]

5. 1-phosphatidyl-1D-myo-inositol 3-phosphate transport, vacuolar membrane-ER membrane (3861g)
   1-phosphatidyl-1D-myo-inositol 3-phosphate [vacuolar membrane] ⇌ 1-phosphatidyl-1D-myo-inositol 3-phosphate [endoplasmic reticulum membrane]

6. 1-phosphatidyl-1D-myo-inositol 3-phosphate transport, vacuolar membrane-Golgi membrane (3941g)
   1-phosphatidyl-1D-myo-inositol 3-phosphate [vacuolar membrane] ⇌ 1-phosphatidyl-1D-myo-inositol 3-phosphate [Golgi membrane]

7. 1-phosphatidyl-1D-myo-inositol 3,5-bisphosphate transport, vacuolar membrane-cell envelope (3949g)
   1-phosphatidyl-1D-myo-inositol 3,5-bisphosphate [vacuolar membrane] ⇌ 1-phosphatidyl-1D-myo-inositol 3,5-bisphosphate [cell envelope]